1496.5035.PATRIC.KEGGprot.bhi (csbl/cdifficile_diet_interactions): D-Alanine metabolism
Organism: an organism or community that the file does not name
3 reactions and 6 genes.
The model file names no subsystems; reactions are grouped by the subsystem or pathway that their identifiers have in BiGG, VMH, KEGG or MetaCyc, so a group may be only a fragment of its pathway.
The model names genes by KEGG entries, such as cdf:CD630_34630. These are probably homologs, not this organism's own genes.

1. ALAR (rxn38030_c), EC 5.1.1.1
   L-Alanine <-> D-Alanine  (cytosol)
   Genes: cdf:CD630_34630 or cth:Cthe_2697

2. ALAALAr (rxn38070_c), EC 6.3.2.4
   2 D-Alanine + ATP -> ADP + Phosphate + H+ + Ala-Ala  (cytosol)
   Genes: cdf:CD630_14080 or mmn:midi_01206

3. D-Alanine:poly(ribitol phosphate) ligase (AMP-forming) (rxn06227_c), EC 6.1.1.13
   (Ribitol phosphate)n + ATP + D-Alanine <-> O-D-Alanyl-poly(ribitol phosphate) + PPi + AMP + H+  (cytosol)
   Genes: cdc:CD196_2695 or cdc:CD196_2697